# Metabolic pathways - Catellatospora sp. IY07-71 (part 2 of 8)
KEGG pathway cati01100
Organism: Catellatospora sp. IY07-71 (Prokaryotes > Bacteria > Actinomycetota > Catellatospora)
The steps and any description are KEGG's general ones. This genome's genes are matched to them by orthology.

Siroheme biosynthesis, glutamyl-tRNA => siroheme (module M00846, complete in this genome):
6. Uroporphyrinogen III <=> Precorrin 2. 2 S-Adenosyl-L-methionine + Uroporphyrinogen III <=> 2 S-Adenosyl-L-homocysteine + Precorrin 2 (R03194, EC 2.1.1.107). Catalysed by uroporphyrin-III C-methyltransferase / precorrin-2 dehydrogenase / sirohydrochlorin ferrochelatase: cysG (CS0771_01480); uroporphyrinogen III methyltransferase / synthase: hemD.
7. Precorrin 2 <=> Sirohydrochlorin. Precorrin 2 + NAD+ <=> Sirohydrochlorin + NADH + H+ (R03947, EC 1.3.1.76). Catalysed by uroporphyrin-III C-methyltransferase / precorrin-2 dehydrogenase / sirohydrochlorin ferrochelatase: cysG.
8. Sirohydrochlorin <=> Siroheme. Siroheme + 2 H+ <=> Fe2+ + Sirohydrochlorin (R02864, EC 4.99.1.4). Catalysed by uroporphyrin-III C-methyltransferase / precorrin-2 dehydrogenase / sirohydrochlorin ferrochelatase: cysG.

UDP-MurNAc biosynthesis, Fru-6P => UDP-MurNAc (module M00995, complete in this genome):
1. D-Fructose 6-phosphate <=> D-Glucosamine 6-phosphate. L-Glutamine + D-Fructose 6-phosphate <=> L-Glutamate + D-Glucosamine 6-phosphate (R00768, EC 2.6.1.16). Catalysed by glutamine---fructose-6-phosphate transaminase (isomerizing): glmS (CS0771_06600), CS0771_20570.
2. D-Glucosamine 6-phosphate <=> alpha-D-Glucosamine 1-phosphate. alpha-D-Glucosamine 1-phosphate <=> D-Glucosamine 6-phosphate (R02060, EC 5.4.2.10). Catalysed by phosphoglucosamine mutase: glmM (CS0771_06620).
3. alpha-D-Glucosamine 1-phosphate <=> N-Acetyl-alpha-D-glucosamine 1-phosphate. Acetyl-CoA + alpha-D-Glucosamine 1-phosphate <=> CoA + N-Acetyl-alpha-D-glucosamine 1-phosphate (R05332, EC 2.3.1.157). Catalysed by bifunctional UDP-N-acetylglucosamine pyrophosphorylase / glucosamine-1-phosphate N-acetyltransferase: glmU (CS0771_18060).
4. N-Acetyl-alpha-D-glucosamine 1-phosphate <=> UDP-N-acetyl-alpha-D-glucosamine. UTP + N-Acetyl-alpha-D-glucosamine 1-phosphate <=> Diphosphate + UDP-N-acetyl-alpha-D-glucosamine (R00416, EC 2.7.7.23). Catalysed by bifunctional UDP-N-acetylglucosamine pyrophosphorylase / glucosamine-1-phosphate N-acetyltransferase: glmU.
5. UDP-N-acetyl-alpha-D-glucosamine <=> UDP-N-acetyl-3-(1-carboxyvinyl)-D-glucosamine. Phosphoenolpyruvate + UDP-N-acetyl-alpha-D-glucosamine <=> UDP-N-acetyl-3-(1-carboxyvinyl)-D-glucosamine + Orthophosphate (R00660, EC 2.5.1.7). Catalysed by UDP-N-acetylglucosamine 1-carboxyvinyltransferase: murA_1 (CS0771_21750), murA_2 (CS0771_74660).
6. UDP-N-acetyl-3-(1-carboxyvinyl)-D-glucosamine <=> UDP-N-acetylmuramate. UDP-N-acetylmuramate + NAD+ <=> UDP-N-acetyl-3-(1-carboxyvinyl)-D-glucosamine + NADH + H+ (R03191, EC 1.3.1.98). Catalysed by UDP-N-acetylmuramate dehydrogenase: murB (CS0771_09010). Alternatively: UDP-N-acetylmuramate + NADP+ <=> UDP-N-acetyl-3-(1-carboxyvinyl)-D-glucosamine + NADPH + H+ (R03192, EC 1.3.1.98). Catalysed by UDP-N-acetylmuramate dehydrogenase: murB.

Ornithine biosynthesis, glutamate => ornithine (module M00028, complete in this genome):
1. L-Glutamate <=> N-Acetyl-L-glutamate. Acetyl-CoA + L-Glutamate <=> CoA + N-Acetyl-L-glutamate (R00259, EC 2.3.1.1). Catalysed by amino-acid N-acetyltransferase: CS0771_05490; glutamate N-acetyltransferase / amino-acid N-acetyltransferase: argJ (CS0771_37380); N-acetylglutamate synthase: CS0771_19550.
2. N-Acetyl-L-glutamate <=> N-Acetyl-L-glutamate 5-phosphate. ATP + N-Acetyl-L-glutamate <=> ADP + N-Acetyl-L-glutamate 5-phosphate (R02649, EC 2.7.2.8). Catalysed by acetylglutamate kinase: argB (CS0771_37390).
3. N-Acetyl-L-glutamate 5-phosphate <=> N-Acetyl-L-glutamate 5-semialdehyde. N-Acetyl-L-glutamate 5-semialdehyde + Orthophosphate + NADP+ <=> N-Acetyl-L-glutamate 5-phosphate + NADPH + H+ (R03443, EC 1.2.1.38). Catalysed by N-acetyl-gamma-glutamyl-phosphate reductase: argC (CS0771_37370).
4. N-Acetyl-L-glutamate 5-semialdehyde <=> N-Acetylornithine. N-Acetylornithine + 2-Oxoglutarate <=> N-Acetyl-L-glutamate 5-semialdehyde + L-Glutamate (R02283, EC 2.6.1.11). Catalysed by acetylornithine/N-succinyldiaminopimelate aminotransferase: argD_2.
5. N-Acetylornithine <=> L-Ornithine. N-Acetylornithine + H2O <=> Acetate + L-Ornithine (R00669, EC 3.5.1.16). Catalysed by acetylornithine deacetylase: CS0771_41630. Alternatively: N-Acetylornithine + L-Glutamate <=> L-Ornithine + N-Acetyl-L-glutamate (R02282, EC 2.3.1.35). Catalysed by glutamate N-acetyltransferase / amino-acid N-acetyltransferase: argJ.

Threonine biosynthesis, aspartate => homoserine => threonine (module M00018, complete in this genome):
1. L-Aspartate <=> 4-Phospho-L-aspartate. Reaction R00480 (lysC), as in step 1 of module M00016.
2. 4-Phospho-L-aspartate <=> L-Aspartate 4-semialdehyde. Reaction R02291 (asd_1, asd_2), as in step 2 of module M00016.
3. L-Aspartate 4-semialdehyde <=> L-Homoserine. L-Homoserine + NAD+ <=> L-Aspartate 4-semialdehyde + NADH + H+ (R01773, EC 1.1.1.3). Catalysed by homoserine dehydrogenase: CS0771_21380. Alternatively: L-Homoserine + NADP+ <=> L-Aspartate 4-semialdehyde + NADPH + H+ (R01775, EC 1.1.1.3). Catalysed by homoserine dehydrogenase: CS0771_21380.
4. L-Homoserine <=> O-Phospho-L-homoserine. ATP + L-Homoserine <=> ADP + O-Phospho-L-homoserine (R01771, EC 2.7.1.39). Catalysed by homoserine kinase: thrB (CS0771_21450).
5. O-Phospho-L-homoserine <=> L-Threonine. O-Phospho-L-homoserine + H2O <=> L-Threonine + Orthophosphate (R01466, EC 4.2.3.1). Catalysed by threonine synthase: CS0771_09580, CS0771_21400.

Lycopene biosynthesis, geranylgeranyl-PP => lycopene (module M00097, complete in this genome):
1. Geranylgeranyl diphosphate <=> Prephytoene diphosphate. 2 Geranylgeranyl diphosphate <=> Diphosphate + Prephytoene diphosphate (R02065, EC 2.5.1.32). Catalysed by 15-cis-phytoene synthase: crtB_1 (CS0771_01860), crtB_2 (CS0771_70280).
2. Prephytoene diphosphate <=> 15-cis-Phytoene. Prephytoene diphosphate <=> Diphosphate + 15-cis-Phytoene (R04218, EC 2.5.1.32). Catalysed by 15-cis-phytoene synthase: crtB_1, crtB_2.
3. 15-cis-Phytoene <=> 15,9'-dicis-Phytofluene. Reaction R09653. No gene is listed for this step.
4. 15,9'-dicis-Phytofluene <=> 9,15,9'-tricis-zeta-Carotene. Reaction R09654. No gene is listed for this step.
5. 9,15,9'-tricis-zeta-Carotene <=> 9,9'-dicis-zeta-Carotene. Reaction R09655. No gene is listed for this step.
6. 9,9'-dicis-zeta-Carotene <=> 7,9,9'-tricis-Neurosporene. Reaction R09656. No gene is listed for this step.
7. 7,9,9'-tricis-Neurosporene <=> 7,9,7',9'-tetracis-Lycopene. Reaction R09658. No gene is listed for this step.
8. 7,9,7',9'-tetracis-Lycopene <=> Lycopene. Reaction R07512. No gene is listed for this step.
9. From the product of step 2: 15-cis-Phytoene <=> all-trans-Phytofluene. 15-cis-Phytoene + Acceptor <=> all-trans-Phytofluene + Reduced acceptor (R09692, EC 1.3.99.28, 1.3.99.29, 1.3.99.31). Catalysed by phytoene desaturase: CS0771_15110, CS0771_70260.
10. all-trans-Phytofluene <=> all-trans-zeta-Carotene. all-trans-Phytofluene + Acceptor <=> all-trans-zeta-Carotene + Reduced acceptor (R04787, EC 1.3.99.28, 1.3.99.29, 1.3.99.31). Catalysed by phytoene desaturase: CS0771_15110, CS0771_70260.
11. all-trans-zeta-Carotene <=> all-trans-Neurosporene. all-trans-zeta-Carotene + Reduced acceptor + Oxygen <=> all-trans-Neurosporene + 2 H2O + Acceptor (R04798, EC 1.3.99.26, 1.3.99.28, 1.3.99.31). Catalysed by phytoene desaturase: CS0771_15110, CS0771_70260.
12. all-trans-Neurosporene <=> Lycopene. all-trans-Neurosporene + Reduced acceptor + Oxygen <=> Lycopene + Acceptor + 2 H2O (R04800, EC 1.3.99.26, 1.3.99.31). Catalysed by phytoene desaturase: CS0771_15110, CS0771_70260.

Purine degradation, xanthine => urea (module M00546, complete in this genome):
1. Xanthine <=> Urate. Xanthine + NAD+ + H2O <=> Urate + NADH + H+ (R02103, EC 1.17.1.4). Catalysed by xanthine dehydrogenase YagR molybdenum-binding subunit: CS0771_50280, CS0771_52000; xanthine dehydrogenase YagS FAD-binding subunit: CS0771_50290, CS0771_52010; xanthine dehydrogenase YagT iron-sulfur-binding subunit: CS0771_50300, CS0771_52020.
2. Urate <=> 5-Hydroxyisourate. Urate + Oxygen + H2O <=> 5-Hydroxyisourate + Hydrogen peroxide (R02106, EC 1.7.3.3). Catalysed by urate oxidase: CS0771_69290.
3. 5-Hydroxyisourate <=> 5-Hydroxy-2-oxo-4-ureido-2,5-dihydro-1H-imidazole-5-carboxylate. 5-Hydroxyisourate + H2O <=> 5-Hydroxy-2-oxo-4-ureido-2,5-dihydro-1H-imidazole-5-carboxylate (R06601, EC 3.5.2.17). Catalysed by 5-hydroxyisourate hydrolase: CS0771_69300.
4. 5-Hydroxy-2-oxo-4-ureido-2,5-dihydro-1H-imidazole-5-carboxylate <=> (S)-Allantoin. 5-Hydroxy-2-oxo-4-ureido-2,5-dihydro-1H-imidazole-5-carboxylate <=> (S)-Allantoin + CO2 (R06604, EC 4.1.1.97). Catalysed by 2-oxo-4-hydroxy-4-carboxy-5-ureidoimidazoline decarboxylase: CS0771_69310.
5. (S)-Allantoin <=> Allantoate. (S)-Allantoin + H2O <=> Allantoate (R02425, EC 3.5.2.5). Catalysed by allantoinase: allB (CS0771_69220).
6. Allantoate <=> Urea. Allantoate + H2O <=> (S)-Ureidoglycolate + Urea (R02422, EC 3.5.3.4). Catalysed by allantoicase: alc (CS0771_69210).

Pyrimidine deoxyribonucleotide biosynthesis, UDP => dTTP (module M00938, complete in this genome):
1. UDP <=> dUDP. Reaction R02018 (CS0771_01790, nrdA, nrdB), as in step 7 of module M00053.
2. dUDP <=> dUTP. Reaction R02331 (ndk), as in step 8 of module M00053.
3. dUTP <=> dUMP. dUTP + H2O <=> dUMP + Diphosphate (R02100, EC 3.6.1.23). Catalysed by dUTP diphosphatase: dut (CS0771_25320).
4. dUMP <=> dTMP. 5,10-Methylenetetrahydrofolate + dUMP + NADPH + H+ <=> Tetrahydrofolate + dTMP + NADP+ (R06613, EC 2.1.1.148). Catalysed by thymidylate synthase (FAD): thyX (CS0771_24380).
5. dTMP <=> dTDP. ATP + dTMP <=> ADP + dTDP (R02094, EC 2.7.4.9). Catalysed by dTMP kinase: tmk (CS0771_01750), CS0771_16780.
6. dTDP <=> dTTP. ATP + dTDP <=> ADP + dTTP (R02093, EC 2.7.4.6). Catalysed by nucleoside-diphosphate kinase: ndk.

Adenine ribonucleotide degradation, AMP => Urate (module M00958, complete in this genome):
1. AMP <=> IMP. Reaction R00181. No gene is listed for this step.
2. IMP <=> Inosine. IMP + H2O <=> Inosine + Orthophosphate (R01126, EC 3.1.3.5). Catalysed by 5'-nucleotidase: CS0771_06070; 5'-nucleotidase: CS0771_71450; 5'/3'-nucleotidase: surE (CS0771_51950).
3. From the substrate of step 1: AMP <=> Adenosine. AMP + H2O <=> Adenosine + Orthophosphate (R00183, EC 3.1.3.5). Catalysed by 5'-nucleotidase: CS0771_06070; 5'-nucleotidase: CS0771_71450; 5'/3'-nucleotidase: surE.
4. Adenosine <=> Inosine. Adenosine + H2O <=> Inosine + Ammonia (R01560, EC 3.5.4.4). Catalysed by adenosine deaminase: add1 (CS0771_18430).
5. Inosine <=> Hypoxanthine. Inosine + Orthophosphate <=> Hypoxanthine + alpha-D-Ribose 1-phosphate (R01863, EC 2.4.2.1). Catalysed by purine-nucleoside phosphorylase: deoD (CS0771_11340).
6. Hypoxanthine <=> Xanthine. Hypoxanthine + NAD+ + H2O <=> Xanthine + NADH + H+ (R01768, EC 1.17.1.4). Catalysed by xanthine dehydrogenase YagR molybdenum-binding subunit: CS0771_50280, CS0771_52000; xanthine dehydrogenase YagS FAD-binding subunit: CS0771_50290, CS0771_52010; xanthine dehydrogenase YagT iron-sulfur-binding subunit: CS0771_50300, CS0771_52020.
7. Xanthine <=> Urate. Reaction R02103 (CS0771_50280, CS0771_52000, CS0771_50290, CS0771_52010, CS0771_50300, CS0771_52020), as in step 1 of module M00546.

Menaquinone biosynthesis, futalosine pathway (module M00930, complete in this genome):
1. Chorismate <=> 3-[(1-Carboxyvinyl)oxy]benzoate. Chorismate <=> 3-[(1-Carboxyvinyl)oxy]benzoate + H2O (R10666, EC 4.2.1.151). Catalysed by chorismate dehydratase: mqnA (CS0771_16080).
2. 3-[(1-Carboxyvinyl)oxy]benzoate <=> 6-Amino-6-deoxyfutalosine. S-Adenosyl-L-methionine + 3-[(1-Carboxyvinyl)oxy]benzoate + H2O <=> 6-Amino-6-deoxyfutalosine + L-Methionine + HCO3- (R10667, EC 2.5.1.120). Catalysed by aminodeoxyfutalosine synthase: mqnE (CS0771_15980).
3. 6-Amino-6-deoxyfutalosine <=> Futalosine. 6-Amino-6-deoxyfutalosine + H2O <=> Futalosine + Ammonia (R10695, EC 3.5.4.40). Catalysed by aminodeoxyfutalosine deaminase: CS0771_36100.
4. Futalosine <=> Dehypoxanthine futalosine. Futalosine + H2O <=> Dehypoxanthine futalosine + Hypoxanthine (R08587, EC 3.2.2.26). Catalysed by futalosine hydrolase: mqnB (CS0771_17020).
5. Dehypoxanthine futalosine <=> Cyclic dehypoxanthine futalosine. Dehypoxanthine futalosine + S-Adenosyl-L-methionine <=> Cyclic dehypoxanthine futalosine + 5'-Deoxyadenosine + L-Methionine (R08588, EC 1.21.98.1). Catalysed by cyclic dehypoxanthinyl futalosine synthase: mqnC (CS0771_16160).
6. Cyclic dehypoxanthine futalosine <=> 1,4-Dihydroxy-6-naphthoate. Cyclic dehypoxanthine futalosine <=> 1,4-Dihydroxy-6-naphthoate + Glycerone (R08589, EC 4.1.99.29). Catalysed by 5,8-dihydroxy-2-naphthoate synthase: mqnD (CS0771_16990).

Ornithine-ammonia cycle (module M00978, complete in this genome):
1. Ammonia <=> L-Glutamine. ATP + L-Glutamate + Ammonia <=> ADP + Orthophosphate + L-Glutamine (R00253, EC 6.3.1.2). Catalysed by glutamine synthetase: CS0771_22950, glnA4-1 (CS0771_23980), CS0771_70780, CS0771_75080.
2. L-Glutamine <=> Carbamoyl phosphate. 2 ATP + L-Glutamine + HCO3- + H2O <=> 2 ADP + Orthophosphate + L-Glutamate + Carbamoyl phosphate (R00575, EC 6.3.5.5). Catalysed by carbamoyl-phosphate synthase large subunit: carB (CS0771_37010); carbamoyl-phosphate synthase small subunit: carA (CS0771_37000).
3. Carbamoyl phosphate <=> L-Citrulline. Carbamoyl phosphate + L-Ornithine <=> Orthophosphate + L-Citrulline (R01398, EC 2.1.3.3). Catalysed by ornithine carbamoyltransferase: argF_1 (CS0771_37410), argF_2 (CS0771_50450).
4. L-Citrulline <=> N-(L-Arginino)succinate. ATP + L-Citrulline + L-Aspartate <=> AMP + Diphosphate + N-(L-Arginino)succinate (R01954, EC 6.3.4.5). Catalysed by argininosuccinate synthase: argG (CS0771_49600).
5. N-(L-Arginino)succinate <=> L-Arginine. N-(L-Arginino)succinate <=> Fumarate + L-Arginine (R01086, EC 4.3.2.1). Catalysed by argininosuccinate lyase: argH (CS0771_37430).
6. L-Arginine <=> CO2 + Ammonia. L-Arginine + 2 H2O <=> L-Ornithine + CO2 + 2 Ammonia (R13308, EC 3.5.3.27). Catalysed by arginine dihydrolase: CS0771_17560, CS0771_20980.

Guanine ribonucleotide biosynthesis, IMP => GDP,GTP (module M00050, complete in this genome):
1. IMP <=> Xanthosine 5'-phosphate. IMP + NAD+ + H2O <=> Xanthosine 5'-phosphate + NADH + H+ (R01130, EC 1.1.1.205). Catalysed by IMP dehydrogenase: guaB_1 (CS0771_06280), guaB_2 (CS0771_06290).
2. Xanthosine 5'-phosphate <=> GMP. ATP + Xanthosine 5'-phosphate + Ammonia <=> AMP + Diphosphate + GMP (R01230, EC 6.3.5.2). Catalysed by GMP synthase (glutamine-hydrolysing): guaA_1 (CS0771_06220). Alternatively: ATP + Xanthosine 5'-phosphate + L-Glutamine + H2O <=> AMP + Diphosphate + GMP + L-Glutamate (R01231, EC 6.3.5.2). Catalysed by GMP synthase (glutamine-hydrolysing): guaA_1.
3. GMP <=> GDP. ATP + GMP <=> ADP + GDP (R00332, EC 2.7.4.8). Catalysed by guanylate kinase: gmk (CS0771_37060).
4. GDP <=> GTP. ATP + GDP <=> ADP + GTP (R00330, EC 2.7.4.6). Catalysed by nucleoside-diphosphate kinase: ndk.

Pyrimidine ribonucleotide biosynthesis, UMP => UDP/UTP,CDP/CTP (module M00052, complete in this genome):
1. UMP <=> UDP. ATP + UMP <=> ADP + UDP (R00158, EC 2.7.4.22). Catalysed by uridylate kinase: pyrH (CS0771_23740).
2. UDP <=> UTP. ATP + UDP <=> ADP + UTP (R00156, EC 2.7.4.6). Catalysed by nucleoside-diphosphate kinase: ndk.
3. UTP <=> CTP. ATP + UTP + Ammonia <=> ADP + Orthophosphate + CTP (R00571, EC 6.3.4.2). Catalysed by CTP synthase: pyrG (CS0771_37610). Alternatively: ATP + UTP + L-Glutamine + H2O <=> ADP + Orthophosphate + CTP + L-Glutamate (R00573, EC 6.3.4.2). Catalysed by CTP synthase: pyrG.
4. CTP <=> CDP. ATP + CDP <=> ADP + CTP (R00570, EC 2.7.4.6). Catalysed by nucleoside-diphosphate kinase: ndk.

Glucuronate degradation, glucuronate => pyruvate + glyceraldehyde-3P (module M00061, complete in this genome):
1. D-Glucuronate <=> D-Fructuronate (R01482, EC 5.3.1.12). Catalysed by glucuronate isomerase: uxaC (CS0771_20190).
2. D-Fructuronate <=> D-Mannonate. D-Mannonate + NAD+ <=> D-Fructuronate + NADH + H+ (R02454, EC 1.1.1.57). Catalysed by fructuronate reductase: uxuB (CS0771_20210).
3. D-Mannonate <=> 2-Dehydro-3-deoxy-D-gluconate. D-Mannonate <=> 2-Dehydro-3-deoxy-D-gluconate + H2O (R05606, EC 4.2.1.8). Catalysed by mannonate dehydratase: rspA (CS0771_41240).
4. 2-Dehydro-3-deoxy-D-gluconate <=> 2-Dehydro-3-deoxy-6-phospho-D-gluconate. ATP + 2-Dehydro-3-deoxy-D-gluconate <=> ADP + 2-Dehydro-3-deoxy-6-phospho-D-gluconate (R01541, EC 2.7.1.45). Catalysed by 2-dehydro-3-deoxygluconokinase: CS0771_35600.
5. 2-Dehydro-3-deoxy-6-phospho-D-gluconate <=> Pyruvate + D-Glyceraldehyde 3-phosphate. 2-Dehydro-3-deoxy-6-phospho-D-gluconate <=> D-Glyceraldehyde 3-phosphate + Pyruvate (R05605, EC 4.1.2.14). Catalysed by 2-dehydro-3-deoxyphosphogluconate aldolase / (4S)-4-hydroxy-2-oxoglutarate aldolase: eda (CS0771_35590).

NAD biosynthesis, aspartate => quinolinate => NAD (module M00115, complete in this genome):
1. L-Aspartate <=> Iminoaspartate. L-Aspartate + Oxygen <=> Iminoaspartate + Hydrogen peroxide (R00481, EC 1.4.3.16). Catalysed by L-aspartate oxidase: nadB (CS0771_10450).
2. Iminoaspartate <=> Quinolinate. Quinolinate + 2 H2O + Orthophosphate <=> Iminoaspartate + Glycerone phosphate (R04292, EC 2.5.1.72). Catalysed by quinolinate synthase: nadA (CS0771_74650).
3. Quinolinate <=> Nicotinate D-ribonucleotide. Nicotinate D-ribonucleotide + Diphosphate + CO2 <=> Quinolinate + 5-Phospho-alpha-D-ribose 1-diphosphate (R03348, EC 2.4.2.19). Catalysed by nicotinate-nucleotide pyrophosphorylase (carboxylating): CS0771_10440.
4. Nicotinate D-ribonucleotide <=> Deamino-NAD+. ATP + Nicotinate D-ribonucleotide <=> Diphosphate + Deamino-NAD+ (R03005, EC 2.7.7.1, 2.7.7.18). Catalysed by nicotinate-nucleotide adenylyltransferase: nadD (CS0771_00660); HTH-type transcriptional regulator, transcriptional repressor of NAD biosynthesis genes: nadR (CS0771_72400).
5. Deamino-NAD+ <=> NAD+. ATP + Deamino-NAD+ + L-Glutamine + H2O <=> AMP + Diphosphate + NAD+ + L-Glutamate (R00257, EC 6.3.5.1). Catalysed by NAD+ synthase (glutamine-hydrolysing): CS0771_22930.

Pantothenate biosynthesis, valine/L-aspartate => pantothenate (module M00119, complete in this genome):
1. L-Valine <=> 3-Methyl-2-oxobutanoic acid. Reaction R01214 (ilvE_1, ilvE2, ilvE_2), as in step 5 of module M00019.
2. 3-Methyl-2-oxobutanoic acid <=> 2-Dehydropantoate. 5,10-Methylenetetrahydrofolate + 3-Methyl-2-oxobutanoic acid + H2O <=> Tetrahydrofolate + 2-Dehydropantoate (R01226, EC 2.1.2.11). Catalysed by 3-methyl-2-oxobutanoate hydroxymethyltransferase: panB (CS0771_22920), CS0771_48520.
3. 2-Dehydropantoate <=> (R)-Pantoate. (R)-Pantoate + NADP+ <=> 2-Dehydropantoate + NADPH + H+ (R02472, EC 1.1.1.169). Catalysed by 2-dehydropantoate 2-reductase: CS0771_56060.
4. New starting compound: L-Aspartate <=> beta-Alanine. L-Aspartate <=> beta-Alanine + CO2 (R00489, EC 4.1.1.11). Catalysed by aspartate 1-decarboxylase: panD_1 (CS0771_10490), panD_2 (CS0771_40010).
5. (R)-Pantoate + beta-Alanine <=> Pantothenate. ATP + (R)-Pantoate + beta-Alanine <=> AMP + Diphosphate + Pantothenate (R02473, EC 6.3.2.1). Catalysed by pantoate--beta-alanine ligase: panC (CS0771_10500).

Coenzyme A biosynthesis, pantothenate => CoA (module M00120, complete in this genome):
1. Pantothenate <=> D-4'-Phosphopantothenate. ATP + Pantothenate <=> ADP + D-4'-Phosphopantothenate (R03018, EC 2.7.1.33). Catalysed by type III pantothenate kinase: coaX (CS0771_10430).
2. D-4'-Phosphopantothenate <=> (R)-4'-Phosphopantothenoyl-L-cysteine. CTP + D-4'-Phosphopantothenate + L-Cysteine <=> CMP + Diphosphate + (R)-4'-Phosphopantothenoyl-L-cysteine (R04231, EC 6.3.2.5). Catalysed by phosphopantothenoylcysteine decarboxylase / phosphopantothenate---cysteine ligase: CS0771_37080.
3. (R)-4'-Phosphopantothenoyl-L-cysteine <=> Pantetheine 4'-phosphate. (R)-4'-Phosphopantothenoyl-L-cysteine <=> Pantetheine 4'-phosphate + CO2 (R03269, EC 4.1.1.36). Catalysed by phosphopantothenoylcysteine decarboxylase / phosphopantothenate---cysteine ligase: CS0771_37080.
4. Pantetheine 4'-phosphate <=> Dephospho-CoA. ATP + Pantetheine 4'-phosphate <=> Diphosphate + Dephospho-CoA (R03035, EC 2.7.7.3). Catalysed by pantetheine-phosphate adenylyltransferase: coaD (CS0771_23250).
5. Dephospho-CoA <=> CoA. ATP + Dephospho-CoA <=> ADP + CoA (R00130, EC 2.7.1.24). Catalysed by dephospho-CoA kinase: CS0771_72520.

Biotin biosynthesis, pimeloyl-ACP/CoA => biotin (module M00123, complete in this genome):
1. Pimeloyl-[acyl-carrier protein] <=> 8-Amino-7-oxononanoate. Pimeloyl-[acyl-carrier protein] + L-Alanine <=> 8-Amino-7-oxononanoate + Acyl-carrier protein + CO2 (R10124, EC 2.3.1.47). Catalysed by 8-amino-7-oxononanoate synthase: bioF (CS0771_26420).
2. New starting compound: Pimeloyl-CoA <=> 8-Amino-7-oxononanoate. Pimeloyl-CoA + L-Alanine <=> 8-Amino-7-oxononanoate + CoA + CO2 (R03210, EC 2.3.1.47). Catalysed by 8-amino-7-oxononanoate synthase: bioF.
3. 8-Amino-7-oxononanoate <=> 7,8-Diaminononanoate. S-Adenosyl-L-methionine + 8-Amino-7-oxononanoate <=> S-Adenosyl-4-methylthio-2-oxobutanoate + 7,8-Diaminononanoate (R03231, EC 2.6.1.62). Catalysed by adenosylmethionine---8-amino-7-oxononanoate aminotransferase: bioA (CS0771_37030).
4. 7,8-Diaminononanoate <=> Dethiobiotin. ATP + 7,8-Diaminononanoate + CO2 <=> ADP + Orthophosphate + Dethiobiotin (R03182, EC 6.3.3.3). Catalysed by dethiobiotin synthetase: bioD (CS0771_26430).
5. Dethiobiotin <=> Biotin. Dethiobiotin + Sulfur donor + 2 S-Adenosyl-L-methionine + 2 e- + 2 H+ <=> Biotin + 2 L-Methionine + 2 5'-Deoxyadenosine (R01078, EC 2.8.1.6). Catalysed by biotin synthase: bioB (CS0771_26410).

Methionine degradation (module M00035, complete in this genome):
1. L-Methionine <=> S-Adenosyl-L-methionine. Orthophosphate + Diphosphate + S-Adenosyl-L-methionine <=> ATP + L-Methionine + H2O (R00177, EC 2.5.1.6). Catalysed by S-adenosylmethionine synthetase: metK (CS0771_37090).
2. S-Adenosyl-L-methionine <=> S-Adenosyl-L-homocysteine. S-Adenosyl-L-methionine + DNA cytosine <=> S-Adenosyl-L-homocysteine + 5-Methylcytosine in DNA (R04858, EC 2.1.1.37). Catalysed by DNA (cytosine-5)-methyltransferase 1: CS0771_02210, dcm (CS0771_07630), CS0771_32340.
3. S-Adenosyl-L-homocysteine <=> L-Homocysteine. S-Adenosyl-L-homocysteine + H2O <=> Adenosine + L-Homocysteine (R00192, EC 3.13.2.1). Catalysed by adenosylhomocysteinase: ahcY (CS0771_04370).
4. L-Serine + L-Homocysteine <=> L-Cystathionine. L-Serine + L-Homocysteine <=> L-Cystathionine + H2O (R01290, EC 4.2.1.22). Catalysed by cystathionine beta-synthase: CS0771_05270.

Adenine ribonucleotide biosynthesis, IMP => ADP,ATP (module M00049, complete in this genome):
1. IMP <=> N6-(1,2-Dicarboxyethyl)-AMP. GTP + IMP + L-Aspartate <=> GDP + Orthophosphate + N6-(1,2-Dicarboxyethyl)-AMP (R01135, EC 6.3.4.4). Catalysed by adenylosuccinate synthase: purA_1 (CS0771_14360), purA_2 (CS0771_45080).
2. N6-(1,2-Dicarboxyethyl)-AMP <=> AMP. N6-(1,2-Dicarboxyethyl)-AMP <=> Fumarate + AMP (R01083, EC 4.3.2.2). Catalysed by adenylosuccinate lyase: CS0771_14780.
3. AMP <=> ADP. ATP + AMP <=> 2 ADP (R00127, EC 2.7.4.3). Catalysed by adenylate kinase: adk_1 (CS0771_06980), adk_2 (CS0771_70830).
4. ADP <=> ATP. ATP + NDP <=> ADP + Nucleoside triphosphate (R00331, EC 2.7.4.6). Catalysed by nucleoside-diphosphate kinase: ndk.

Glycine cleavage system (module M00621, complete in this genome):
1. Glycine + Lipoylprotein <=> [Protein]-S8-aminomethyldihydrolipoyllysine + CO2 (R03425, EC 1.4.4.2). Catalysed by glycine cleavage system P protein (glycine dehydrogenase): gcvP (CS0771_66430).
2. [Protein]-S8-aminomethyldihydrolipoyllysine + Tetrahydrofolate <=> Dihydrolipoylprotein + 5,10-Methylenetetrahydrofolate + Ammonia (R04125, EC 2.1.2.10). Catalysed by glycine cleavage system T protein (aminomethyltransferase): gcvT (CS0771_74820).
3. Dihydrolipoylprotein <=> Lipoylprotein. Dihydrolipoylprotein + NAD+ <=> Lipoylprotein + NADH + H+ (R03815, EC 1.8.1.4). Catalysed by dihydrolipoyl dehydrogenase: pdhD_2.
4. From the substrate of step 2: Glycine + Tetrahydrofolate <=> Ammonia + 5,10-Methylenetetrahydrofolate. Glycine + Tetrahydrofolate + NAD+ <=> 5,10-Methylenetetrahydrofolate + Ammonia + CO2 + NADH + H+ (R01221, EC 1.4.1.27). Catalysed by glycine cleavage system P protein (glycine dehydrogenase): gcvP; dihydrolipoyl dehydrogenase: pdhD_2; glycine cleavage system T protein (aminomethyltransferase): gcvT; glycine cleavage system H protein: gcvH_1 (CS0771_67230), gcvH_2 (CS0771_76610).

Galactose degradation, Leloir pathway, galactose => alpha-D-glucose-1P (module M00632, complete in this genome):
1. D-Galactose <=> alpha-D-Galactose (R10619, EC 5.1.3.3). Catalysed by aldose 1-epimerase: galM (CS0771_17150).
2. alpha-D-Galactose <=> alpha-D-Galactose 1-phosphate. ATP + alpha-D-Galactose <=> ADP + alpha-D-Galactose 1-phosphate (R01092, EC 2.7.1.6). Catalysed by galactokinase: galK (CS0771_18170).
3. alpha-D-Galactose 1-phosphate + UDP-glucose <=> UDP-alpha-D-galactose + D-Glucose 1-phosphate. UDP-glucose + alpha-D-Galactose 1-phosphate <=> D-Glucose 1-phosphate + UDP-alpha-D-galactose (R00955, EC 2.7.7.12). Catalysed by UDPglucose--hexose-1-phosphate uridylyltransferase: galT (CS0771_05790).
4. UDP-alpha-D-galactose <=> UDP-glucose. UDP-glucose <=> UDP-alpha-D-galactose (R00291, EC 5.1.3.2). Catalysed by UDP-glucose 4-epimerase: CS0771_08620, CS0771_18180, wcaG (CS0771_21250), CS0771_39050, galE (CS0771_68070).

Leucine biosynthesis, 2-oxoisovalerate => 2-oxoisocaproate (module M00432, complete in this genome):
1. 3-Methyl-2-oxobutanoic acid + Acetyl-CoA <=> alpha-Isopropylmalate. alpha-Isopropylmalate + CoA <=> Acetyl-CoA + 3-Methyl-2-oxobutanoic acid + H2O (R01213, EC 2.3.3.13). Catalysed by 2-isopropylmalate synthase: leuA (CS0771_11180), cimA (CS0771_75220).
2. alpha-Isopropylmalate => (2R,3S)-3-Isopropylmalate. alpha-Isopropylmalate <=> 2-Isopropylmaleate + H2O (R03968, EC 4.2.1.33). Catalysed by 3-isopropylmalate/(R)-2-methylmalate dehydratase large subunit: leuC (CS0771_23040); 3-isopropylmalate/(R)-2-methylmalate dehydratase small subunit: leuD (CS0771_23050). Then: (2R,3S)-3-Isopropylmalate <=> 2-Isopropylmaleate + H2O (R04001, EC 4.2.1.33). Catalysed by 3-isopropylmalate/(R)-2-methylmalate dehydratase large subunit: leuC; 3-isopropylmalate/(R)-2-methylmalate dehydratase small subunit: leuD.
3. (2R,3S)-3-Isopropylmalate <=> 4-Methyl-2-oxopentanoate. (2R,3S)-3-Isopropylmalate + NAD+ <=> (2S)-2-Isopropyl-3-oxosuccinate + NADH + H+ (R04426, EC 1.1.1.85). Catalysed by 3-isopropylmalate dehydrogenase: leuB (CS0771_22720). Then: 4-Methyl-2-oxopentanoate + CO2 <=> (2S)-2-Isopropyl-3-oxosuccinate (R01652). Non-enzymatic.

Fatty acid biosynthesis, initiation (module M00082, complete in this genome):
1. Acetyl-CoA <=> Malonyl-CoA. ATP + Acetyl-CoA + HCO3- <=> ADP + Orthophosphate + Malonyl-CoA (R00742, EC 6.4.1.2). Catalysed by acetyl-CoA carboxylase, biotin carboxylase subunit: CS0771_12680, CS0771_73110; acetyl-CoA carboxylase biotin carboxyl carrier protein: CS0771_20520, CS0771_73120; acetyl-CoA/propionyl-CoA/long-chain acyl-CoA carboxylase, biotin carboxylase, biotin carboxyl carrier protein: CS0771_18790; acetyl-CoA/propionyl-CoA carboxylase carboxyl transferase subunit: accD6 (CS0771_15600), CS0771_75750.
2. Malonyl-CoA <=> Malonyl-[acyl-carrier protein]. Malonyl-CoA + Acyl-carrier protein <=> CoA + Malonyl-[acyl-carrier protein] (R01626, EC 2.3.1.39). Catalysed by [acyl-carrier-protein] S-malonyltransferase: fabD (CS0771_75710).
3. From the substrate of step 1: Acetyl-CoA <=> Acetyl-[acyl-carrier protein]. Reaction R01624. No gene is listed for this step.
4. Acetyl-[acyl-carrier protein] + Malonyl-[acyl-carrier protein] <=> Acetoacetyl-[acp]. Acetyl-[acyl-carrier protein] + Malonyl-[acyl-carrier protein] <=> Acetoacetyl-[acp] + CO2 + Acyl-carrier protein (R04355, EC 2.3.1.179). Catalysed by 3-oxoacyl-[acyl-carrier-protein] synthase II: CS0771_15340, CS0771_15550, CS0771_40050, CS0771_54790, CS0771_54810, fabF_2 (CS0771_75740), CS0771_77160.
  Alternative to steps 3-4: Acetyl-CoA + Malonyl-[acyl-carrier protein] <=> Acetoacetyl-[acp]. Acetyl-CoA + Malonyl-[acyl-carrier protein] <=> Acetoacetyl-[acp] + CoA + CO2 (R10707, EC 2.3.1.180). Catalysed by 3-oxoacyl-[acyl-carrier-protein] synthase III: CS0771_45030, fabH3 (CS0771_50720), fabH1 (CS0771_65110), fabH4 (CS0771_75720).

Lipoic acid biosynthesis, plants and bacteria, octanoyl-ACP => dihydrolipoyl-E2/H (module M00881, complete in this genome):
1. Octanoyl-[acp] <=> [Lipoyl-carrier protein E2]-N6-octanoyl-L-lysine. Octanoyl-[acp] + Lipoyl-carrier protein E2 <=> [Lipoyl-carrier protein E2]-N6-octanoyl-L-lysine + Acyl-carrier protein (R12427, EC 2.3.1.181). Catalysed by lipoyl(octanoyl) transferase: lipB (CS0771_74970).
2. [Lipoyl-carrier protein E2]-N6-octanoyl-L-lysine <=> Enzyme N6-(dihydrolipoyl)lysine. [Lipoyl-carrier protein E2]-N6-octanoyl-L-lysine + [Fe-S] cluster scaffold protein carrying a [4Fe-4S]2+ cluster + 2 S-Adenosyl-L-methionine + 2 Reduced [2Fe-2S] ferredoxin + 8 H+ <=> Enzyme N6-(dihydrolipoyl)lysine + [Fe-S] cluster scaffold protein + 2 Hydrogen sulfide + 4 Fe2+ + 2 L-Methionine + 2 5'-Deoxyadenosine + 2 Oxidized [2Fe-2S] ferredoxin (R12423, EC 2.8.1.8). Catalysed by lipoyl synthase: lipA (CS0771_75030).
3. From the substrate of step 1: Octanoyl-[acp] <=> [Glycine cleavage system H]-N6-octanoyl-L-lysine. Octanoyl-[acp] + Glycine cleavage system H <=> [Glycine cleavage system H]-N6-octanoyl-L-lysine + Acyl-carrier protein (R12428, EC 2.3.1.181). Catalysed by lipoyl(octanoyl) transferase: lipB.
4. [Glycine cleavage system H]-N6-octanoyl-L-lysine <=> Dihydrolipoylprotein. [Glycine cleavage system H]-N6-octanoyl-L-lysine + [Fe-S] cluster scaffold protein carrying a [4Fe-4S]2+ cluster + 2 S-Adenosyl-L-methionine + 2 Reduced [2Fe-2S] ferredoxin + 8 H+ <=> Dihydrolipoylprotein + [Fe-S] cluster scaffold protein + 2 Hydrogen sulfide + 4 Fe2+ + 2 L-Methionine + 2 5'-Deoxyadenosine + 2 Oxidized [2Fe-2S] ferredoxin (R12424, EC 2.8.1.8). Catalysed by lipoyl synthase: lipA.

Proline metabolism (module M00972, complete in this genome):
1. L-Ornithine <=> L-Glutamate 5-semialdehyde. L-Ornithine + 2-Oxoglutarate <=> L-Glutamate 5-semialdehyde + L-Glutamate (R00667, EC 2.6.1.13). Catalysed by ornithine--oxo-acid transaminase: CS0771_20970.
2. L-Glutamate 5-semialdehyde <=> (S)-1-Pyrroline-5-carboxylate. L-Glutamate 5-semialdehyde <=> (S)-1-Pyrroline-5-carboxylate + H2O (R03314). Non-enzymatic.
3. (S)-1-Pyrroline-5-carboxylate <=> L-Proline. L-Proline + NAD+ <=> (S)-1-Pyrroline-5-carboxylate + NADH + H+ (R01248, EC 1.5.1.2). Catalysed by pyrroline-5-carboxylate reductase: proC (CS0771_74150). Alternatively: L-Proline + NADP+ <=> (S)-1-Pyrroline-5-carboxylate + NADPH + H+ (R01251, EC 1.5.1.2). Catalysed by pyrroline-5-carboxylate reductase: proC.
4. L-Proline <=> (S)-1-Pyrroline-5-carboxylate. L-Proline + Quinone <=> (S)-1-Pyrroline-5-carboxylate + Hydroquinone (R01253, EC 1.5.5.2). Catalysed by proline dehydrogenase: putA_2 (CS0771_08650).

Guanine ribonucleotide degradation, GMP => Urate (module M00959, complete in this genome):
1. GMP <=> Guanosine. GMP + H2O <=> Guanosine + Orthophosphate (R01227, EC 3.1.3.5). Catalysed by 5'-nucleotidase: CS0771_06070; 5'-nucleotidase: CS0771_71450; 5'/3'-nucleotidase: surE.
2. Guanosine <=> Guanine. Guanosine + Orthophosphate <=> Guanine + alpha-D-Ribose 1-phosphate (R02147, EC 2.4.2.1). Catalysed by purine-nucleoside phosphorylase: deoD.
3. Guanine <=> Xanthine. Guanine + H2O <=> Xanthine + Ammonia (R01676, EC 3.5.4.3). Catalysed by guanine deaminase: guaD (CS0771_03030).
4. Xanthine <=> Urate. Reaction R02103 (CS0771_50280, CS0771_52000, CS0771_50290, CS0771_52010, CS0771_50300, CS0771_52020), as in step 1 of module M00546.

C10-C20 isoprenoid biosynthesis, bacteria (module M00364, complete in this genome):
1. Dimethylallyl diphosphate + Isopentenyl diphosphate <=> Geranyl diphosphate. Dimethylallyl diphosphate + Isopentenyl diphosphate <=> Diphosphate + Geranyl diphosphate (R01658, EC 2.5.1.1). Catalysed by geranylgeranyl diphosphate synthase, type I: CS0771_34280, CS0771_38140, CS0771_70270, CS0771_73980.
2. Geranyl diphosphate + Isopentenyl diphosphate <=> trans,trans-Farnesyl diphosphate. Geranyl diphosphate + Isopentenyl diphosphate <=> Diphosphate + trans,trans-Farnesyl diphosphate (R02003, EC 2.5.1.10). Catalysed by geranylgeranyl diphosphate synthase, type I: CS0771_34280, CS0771_38140, CS0771_70270, CS0771_73980.
3. trans,trans-Farnesyl diphosphate + Isopentenyl diphosphate <=> Geranylgeranyl diphosphate. trans,trans-Farnesyl diphosphate + Isopentenyl diphosphate <=> Diphosphate + Geranylgeranyl diphosphate (R02061, EC 2.5.1.29). Catalysed by geranylgeranyl diphosphate synthase, type I: CS0771_34280, CS0771_38140, CS0771_70270, CS0771_73980.

Polyamine biosynthesis, arginine => ornithine => putrescine (module M00134, complete in this genome):
1. L-Arginine <=> L-Ornithine. L-Arginine + H2O <=> L-Ornithine + Urea (R00551, EC 3.5.3.1). Catalysed by arginase: argI2 (CS0771_22090), CS0771_50120, CS0771_52460. Alternatively: Reaction R13308 (CS0771_17560, CS0771_20980), as in step 6 of module M00978.
2. L-Ornithine <=> Putrescine. L-Ornithine <=> Putrescine + CO2 (R00670, EC 4.1.1.17). Catalysed by ornithine decarboxylase: CS0771_35110.

Proline biosynthesis, glutamate => proline (module M00015, complete in this genome):
1. L-Glutamate <=> L-Glutamyl 5-phosphate. ATP + L-Glutamate <=> ADP + L-Glutamyl 5-phosphate (R00239, EC 2.7.2.11). Catalysed by glutamate 5-kinase: proB (CS0771_08000).
2. L-Glutamyl 5-phosphate <=> L-Glutamate 5-semialdehyde. L-Glutamate 5-semialdehyde + Orthophosphate + NADP+ <=> L-Glutamyl 5-phosphate + NADPH + H+ (R03313, EC 1.2.1.41). Catalysed by glutamate-5-semialdehyde dehydrogenase: proA (CS0771_08010).
3. L-Glutamate 5-semialdehyde <=> (S)-1-Pyrroline-5-carboxylate. L-Glutamate 5-semialdehyde <=> (S)-1-Pyrroline-5-carboxylate + H2O (R03314). Non-enzymatic.
4. (S)-1-Pyrroline-5-carboxylate <=> L-Proline. Reaction R01251 (proC), as in step 3 of module M00972.

Dissimilatory nitrate reduction, nitrate => ammonia (module M00530, complete in this genome):
1. Nitrate <=> Nitrite. Nitrite + Acceptor + H2O <=> Nitrate + Reduced acceptor (R00798, EC 1.7.99.-). Catalysed by assimilatory nitrate reductase electron transfer subunit: nasC_1 (CS0771_06710); nitrate reductase / nitrite oxidoreductase, alpha subunit: CS0771_64550; nitrate reductase / nitrite oxidoreductase, beta subunit: CS0771_64540; assimilatory nitrate reductase catalytic subunit: nasA (CS0771_06700), nasC_2 (CS0771_50530); nitrate reductase gamma subunit: CS0771_64520. Alternatively: Nitrate + Hydroquinone <=> Nitrite + Quinone + H2O (R09497, EC 1.7.5.1). Catalysed by nitrate reductase / nitrite oxidoreductase, alpha subunit: CS0771_64550; nitrate reductase / nitrite oxidoreductase, beta subunit: CS0771_64540; nitrate reductase gamma subunit: CS0771_64520.
